Exchange and demand reactions in an organism or community that the file does not name
Subsystem of E. coli iJR904 (bioasp/meneco-pp), a genome-scale metabolic model of an organism or community that the file does not name. It holds 123 reactions.

Boundary reactions, cytosol, leaves the system: P-Cresol; (2R,4S)-2-methyl-2,3,3,4-tetrahydroxytetrahydrofuran.
Boundary reactions, extraorganism, both ways: (R)-Propane-1,2-diol; (S)-Propane-1,2-diol; 2',3'-Cyclic AMP; 2',3'-Cyclic GMP; 2',3'-Cyclic UMP; 2,3-diaminopropionate; 3,4-Dihydroxyphenylacetaldehyde; 3 AMP C10H12N5O7P; 3-Hydroxypropanoate; 3-(3-hydroxy-phenyl)propionate; 3 UMP C9H11N2O9P; 5-Dehydro-D-gluconate; 5-Methylthio-D-ribose; L-alanine-D-glutamate-meso-2,6-diaminoheptanedioate; L-alanine-D-glutamate-meso-2,6-diaminoheptanedioate-D-alanine; L-alanine-L-glutamate; N-Acetyl-D-glucosamine 1-phosphate; 4-Amino-4-deoxy-L-arabinose modified core oligosaccharide lipid A; O-Acetyl-L-serine; Silver; Agmatine; ala-B; ala-D; ala-L; all-D; N-Acetyl-D-glucosamine(anhydrous)N-Acetylmuramic acid; arab-L; Aerobactin minus Fe3; arg-L; ascb-L; Chloramphenicol; Core oligosaccharide lipid A; Coprogen; crn-D; Cu+; cys-D; cys-L; dad-2; Decanoate (n-C10:0); DCMP C9H12N3O7P; DGMP C10H12N5O7P; Dihydroxyacetone; Doxorubicin; (enterobacterial common antigen)x4 core oligosaccharide lipid A; Enterochelin; D-Fructose 6-phosphate; Fe(III)dicitrate; Ferric 2,3-dihydroxybenzoylserine; Fe(III)hydroxamate; fecrm-un; Fe-enterobactin; Generic ferrioxamine-Fe-III; feoxam-un; fuc-L; Fusidic acid; D-Glucose 1-phosphate; Sn-Glycero-3-phosphocholine; Glycerophosphoglycerol; Sn-Glycero-3-phospho-1-inositol; Glycerophosphoserine; gal-bD; galctn-D; galctn-L; glc-D; D-Glucuronate 1-phosphate; gln-L; glu-L; D-Glyceraldehyde; Glycerol 2-phosphate; GMP C10H12N5O8P; Hepta-acylated core oligosaccharide lipid A (E. coli); Hepta-acylated KDO(2)-lipid (A); his-L; hom-L; idon-L; ile-L; lac-D; lac-L; KDO(2)-lipid (A); lys-L; lyx-L; mal-D; mal-L; Maltopentaose; 2(alpha-D-Mannosyl)-D-glycerate; met-L; metsox-R-L; metsox-S-L; Minocycline; S-Methyl-L-methionine; Novobiocin; (O16 antigen)x4 core oligosaccharide lipid A; Superoxide anion; Phenylacetaldehyde; (R)-Pantothenate; pro-L; L-Prolinylglycine; pser-L; Quinate; Rifampin; rib-D; sbt-D; ser-D; ser-L; Selenite; Sulfur dioxide; tartr-L; thr-L; trp-L; Tetradecenoate (n-C14:1); Tetracycline; Tungstate; tyr-L; UDP-N-acetyl-D-glucosamine; UDP-N-acetyl-D-galactosamine; UDPglucose; UDPgalactose; UDP-D-glucuronate; val-L; Xanthosine 5'-phosphate; xyl-D.